De Novo Triacylglycerol Biosynthesis TG(20:0/17:0/i-14:0) (SMP0105471, PW106512)

Organism: Rattus norvegicus
Category: Metabolic

Summary
A triglyceride (TG, triacylglycerol, TAG, or triacylglyceride) is an ester derived from glycerol and three fatty acids. Triglycerides are the main constituents of body fat in humans and other animals, as well as vegetable fat. They are also present in the blood to enable the bidirectional transference of adipose fat and blood glucose from the liver, and are a major component of human skin oils (Wikipedia). De novo biosynthesis of triglycerides is also known as the phosphatidic acid pathway, and it is mainly associated with the liver and adipose tissue. All membrane-localized enzymes are coloured dark green in the image. First, dihydroxyacetone phosphate (or glycerone phosphate) from glycolysis is used by the cytosolic enzyme glycerol-3-phosphate dehydrogenase [NAD(+)] to synthesize sn-glycerol 3-phosphate. Second, the mitochondrial outer membrane enzyme glycerol-3-phosphate acyltransferase esterifies an acyl-group to the sn-1 position of sn-glycerol 3-phosphate to form 1-acyl-sn-glycerol 3-phosphate (lysophosphatidic acid or LPA). The next three steps are localized to the endoplasmic reticulum membrane. The enzyme 1-acyl-sn-glycerol-3-phosphate acyltransferase converts LPA into phosphatidic acid (1,2-diacyl-sn-glycerol 3-phosphate) by esterifying an acyl-group to the sn-2 position of the glycerol backbone. Next, magnesium-dependent phosphatidate phosphatase catalyzes the conversion of phosphatidic acid into diacylglycerol. Last, the enzyme diacylglycerol O-acyltransferase synthesizes triacylglycerol from diacylglycerol and a fatty acyl-CoA.

Reactions and transport
1. NADH + Dihydroxyacetone phosphate + Hydrogen Ion => NAD + Glycerol 3-phosphate; catalysed by Glycerol-3-phosphate dehydrogenase [NAD(+)], cytoplasmic (Gpd1l)
2. Eicosanoyl-CoA + Glycerol 3-phosphate => Coenzyme A + LPA(20:0/0:0); catalysed by Glycerol-3-phosphate acyltransferase 2, mitochondrial (Gpat2)
3. Transport: LPA(20:0/0:0) [Mitochondrial Outer Membrane] => LPA(20:0/0:0) [Endoplasmic Reticulum Membrane]
4. LPA(20:0/0:0) + Heptadecanoyl-CoA => Coenzyme A + PA(20:0/17:0); catalysed by 1-acylglycerol-3-phosphate O-acyltransferase 1
5. PA(20:0/17:0) + Water => DG(20:0/17:0/0:0) + Phosphate; catalysed by Lipin 2
6. DG(20:0/17:0/0:0) + Isotetradecanoyl-CoA => Coenzyme A + TG(20:0/17:0/i-14:0); catalysed by Diacylglycerol O-acyltransferase (Dgat1)

Linked pathways
Glycolysis via Dihydroxyacetone phosphate

Proteins
Glycerol-3-phosphate dehydrogenase [NAD(+)] (Gpd1l, D3ZAP9); Glycerol-3-phosphate acyltransferase 2, mitochondrial (Gpat2, D3ZI76); 1-acylglycerol-3-phosphate O-acyltransferase 1; Lipin 2; Diacylglycerol O-acyltransferase 1 (Dgat1, Q9ERM3)

Metabolites
Coenzyme A; DG(20:0/17:0/0:0); Dihydroxyacetone phosphate; Eicosanoyl-CoA; Glycerol 3-phosphate; Heptadecanoyl-CoA; Hydrogen Ion; Isotetradecanoyl-CoA; LPA(20:0/0:0); NAD; NADH; PA(20:0/17:0); Phosphate; TG(20:0/17:0/i-14:0); Water